One subsystem of AGORA2 Salmonella enterica subsp enterica serovar Agona str 58 E 08, a genome-scale metabolic model of Salmonella enterica subsp enterica serovar Agona str 58 E 08, version 2.01: 4 reactions and 9 genes.

- Geranyl diphosphate + H2O ⇌ (3R)-Linalool + Diphosphate in the cytosol. geranyl-diphosphate diphosphate-lyase [(3R)-linalool-forming], encoded by WP_000424187.1 or SA58_RS21125.
- H2O + NAD+ + trans-Citral ⇌ Geranic acid + 2 H+ + NADH in the cytosol. geranial:NAD+ oxidoreductase, encoded by SA58_RS15025 or WP_000799940.1 or WP_001289141.1.
- 3-Hydroxy-5-methylhex-4-enoyl-CoA + NAD+ ⇌ 5-Methyl-3-oxo-4-hexenoyl-CoA + H+ + NADH in the cytosol. 3-hydroxy-5-methylhex-4-enoyl-CoA:NAD+ oxidoreductase, encoded by SA58_RS25690 or SA58_RS09415.
- 3-Hydroxy-3-(4-methylpent-3-en-1-yl)glutaryl-CoA ⇌ 7-Methyl-3-oxo-6-octenoyl-CoA + Acetate in the cytosol. 3-hydroxy-3-(4-methylpent-3-en-1-yl)glutaryl-CoA acetate-lyase, encoded by WP_001029668.1 or SA58_RS15895.

Genes: WP_000424187.1, SA58_RS21125, SA58_RS15025, WP_000799940.1, WP_001289141.1, SA58_RS25690, SA58_RS09415, WP_001029668.1, SA58_RS15895

Subsystem: Geraniol degradation